2-Oxocarboxylic acid metabolism - Thermotoga sp. RQ7
KEGG pathway thr01210
Organism: Thermotoga sp. RQ7 (Prokaryotes > Bacteria > Thermotogota > Thermotoga)
Derived from the reference map by orthology, which does not show that the pathway is active here.
Class: Pathway map

2-Oxocarboxylic acids, also called 2-oxo acids and alpha-keto acids, are the most elementary set of metabolites that includes pyruvate (2-oxopropanoate), 2-oxobutanoate, oxaloacetate (2-oxosuccinate) and 2-oxoglutarate. This diagram illustrates the architecture of chain extension and modification reaction modules for 2-oxocarboxylic acids. The chain extension module RM001 is a tricarboxylic pathway where acetyl-CoA derived carbon is used to extend the chain length by one. The chain modification modules RM002 (including RM032) and RM033, together with a reductive amination step (RC00006 or RC00036), generate basic and branched-chain amino acids, respectively. The modification module RM030 is used in the biosynthesis of glucosinolates, a class of plant secondary metabolites, for conversion to oxime followed by addition of thio-glucose moiety. Furthermore, the chain extension from 2-oxoadipate to 2-oxosuberate is followed by coenzyme B biosynthesis in methonogenic archaea.

Valine/isoleucine biosynthesis, pyruvate => valine / 2-oxobutanoate => isoleucine (module M00019, complete in this genome)
Step 1: Pyruvate => (S)-2-Acetolactate. (S)-2-Acetolactate + CO2 <=> 2 Pyruvate (R00226, EC 2.2.1.6). Catalysed by acetolactate synthase I/II/III large subunit: TRQ7_02070; acetolactate synthase I/III small subunit: TRQ7_02065.
Step 2: (S)-2-Acetolactate <=> 3-Hydroxy-3-methyl-2-oxobutanoic acid (R05071, EC 1.1.1.86). Catalysed by ketol-acid reductoisomerase: TRQ7_02060.
Step 3: 3-Hydroxy-3-methyl-2-oxobutanoic acid => (R)-2,3-Dihydroxy-3-methylbutanoate. (R)-2,3-Dihydroxy-3-methylbutanoate + NADP+ <=> 3-Hydroxy-3-methyl-2-oxobutanoic acid + NADPH + H+ (R04440, EC 1.1.1.86). Catalysed by ketol-acid reductoisomerase: TRQ7_02060.
- Alternative to steps 2-3: (S)-2-Acetolactate => (R)-2,3-Dihydroxy-3-methylbutanoate. (R)-2,3-Dihydroxy-3-methylbutanoate + NADP+ <=> (S)-2-Acetolactate + NADPH + H+ (R04439, EC 1.1.1.86). Catalysed by ketol-acid reductoisomerase: TRQ7_02060.
Step 4: (R)-2,3-Dihydroxy-3-methylbutanoate => 3-Methyl-2-oxobutanoic acid. (R)-2,3-Dihydroxy-3-methylbutanoate <=> 3-Methyl-2-oxobutanoic acid + H2O (R04441, EC 4.2.1.9). Catalysed by dihydroxy-acid dehydratase: TRQ7_02055.
Step 5: 3-Methyl-2-oxobutanoic acid <=> L-Valine. L-Valine + 2-Oxoglutarate <=> 3-Methyl-2-oxobutanoic acid + L-Glutamate (R01214, EC 2.6.1.42). Catalysed by branched-chain amino acid aminotransferase: TRQ7_00485.
Step 6: New starting compound: 2-Oxobutanoate => (S)-2-Aceto-2-hydroxybutanoate. Pyruvate + 2-Oxobutanoate <=> (S)-2-Aceto-2-hydroxybutanoate + CO2 (R08648, EC 2.2.1.6). Catalysed by acetolactate synthase I/II/III large subunit: TRQ7_02070; acetolactate synthase I/III small subunit: TRQ7_02065.
Step 7: (S)-2-Aceto-2-hydroxybutanoate <=> (R)-3-Hydroxy-3-methyl-2-oxopentanoate (R05069, EC 1.1.1.86). Catalysed by ketol-acid reductoisomerase: TRQ7_02060.
Step 8: (R)-3-Hydroxy-3-methyl-2-oxopentanoate => (R)-2,3-Dihydroxy-3-methylpentanoate. (R)-2,3-Dihydroxy-3-methylpentanoate + NADP+ <=> (R)-3-Hydroxy-3-methyl-2-oxopentanoate + NADPH + H+ (R05068, EC 1.1.1.86). Catalysed by ketol-acid reductoisomerase: TRQ7_02060.
Step 9: (R)-2,3-Dihydroxy-3-methylpentanoate => (S)-3-Methyl-2-oxopentanoic acid. (R)-2,3-Dihydroxy-3-methylpentanoate <=> (S)-3-Methyl-2-oxopentanoic acid + H2O (R05070, EC 4.2.1.9). Catalysed by dihydroxy-acid dehydratase: TRQ7_02055.
Step 10: (S)-3-Methyl-2-oxopentanoic acid <=> L-Isoleucine. L-Isoleucine + 2-Oxoglutarate <=> (S)-3-Methyl-2-oxopentanoic acid + L-Glutamate (R02199, EC 2.6.1.42). Catalysed by branched-chain amino acid aminotransferase: TRQ7_00485.

Ornithine biosynthesis, glutamate => ornithine (module M00028, complete in this genome)
Step 1: L-Glutamate => N-Acetyl-L-glutamate. Acetyl-CoA + L-Glutamate <=> CoA + N-Acetyl-L-glutamate (R00259, EC 2.3.1.1). Catalysed by glutamate N-acetyltransferase / amino-acid N-acetyltransferase: TRQ7_07395.
Step 2: N-Acetyl-L-glutamate => N-Acetyl-L-glutamate 5-phosphate. ATP + N-Acetyl-L-glutamate <=> ADP + N-Acetyl-L-glutamate 5-phosphate (R02649, EC 2.7.2.8). Catalysed by acetylglutamate kinase: TRQ7_07390.
Step 3: N-Acetyl-L-glutamate 5-phosphate => N-Acetyl-L-glutamate 5-semialdehyde. N-Acetyl-L-glutamate 5-semialdehyde + Orthophosphate + NADP+ <=> N-Acetyl-L-glutamate 5-phosphate + NADPH + H+ (R03443, EC 1.2.1.38). Catalysed by N-acetyl-gamma-glutamyl-phosphate reductase: argC (TRQ7_07400).
Step 4: N-Acetyl-L-glutamate 5-semialdehyde => N-Acetylornithine. N-Acetylornithine + 2-Oxoglutarate <=> N-Acetyl-L-glutamate 5-semialdehyde + L-Glutamate (R02283, EC 2.6.1.11). Catalysed by acetylornithine/N-succinyldiaminopimelate aminotransferase: TRQ7_07385.
Step 5: N-Acetylornithine => L-Ornithine. N-Acetylornithine + L-Glutamate <=> L-Ornithine + N-Acetyl-L-glutamate (R02282, EC 2.3.1.35). Catalysed by glutamate N-acetyltransferase / amino-acid N-acetyltransferase: TRQ7_07395.

Leucine biosynthesis, 2-oxoisovalerate => 2-oxoisocaproate (module M00432, complete in this genome)
Step 1: 3-Methyl-2-oxobutanoic acid + Acetyl-CoA => alpha-Isopropylmalate. alpha-Isopropylmalate + CoA <=> Acetyl-CoA + 3-Methyl-2-oxobutanoic acid + H2O (R01213, EC 2.3.3.13). Catalysed by 2-isopropylmalate synthase: TRQ7_02045, TRQ7_02050.
Step 2: alpha-Isopropylmalate => (2R,3S)-3-Isopropylmalate. alpha-Isopropylmalate <=> 2-Isopropylmaleate + H2O (R03968, EC 4.2.1.33). Catalysed by 3-isopropylmalate/(R)-2-methylmalate dehydratase large subunit: TRQ7_02040, TRQ7_03370; 3-isopropylmalate/(R)-2-methylmalate dehydratase small subunit: TRQ7_02035, TRQ7_03365. Then: (2R,3S)-3-Isopropylmalate <=> 2-Isopropylmaleate + H2O (R04001, EC 4.2.1.33). Catalysed by 3-isopropylmalate/(R)-2-methylmalate dehydratase large subunit: TRQ7_02040, TRQ7_03370; 3-isopropylmalate/(R)-2-methylmalate dehydratase small subunit: TRQ7_02035, TRQ7_03365.
Step 3: (2R,3S)-3-Isopropylmalate => 4-Methyl-2-oxopentanoate. (2R,3S)-3-Isopropylmalate + NAD+ <=> (2S)-2-Isopropyl-3-oxosuccinate + NADH + H+ (R04426, EC 1.1.1.85). Catalysed by 3-isopropylmalate dehydrogenase: TRQ7_02030. Then: 4-Methyl-2-oxopentanoate + CO2 <=> (2S)-2-Isopropyl-3-oxosuccinate (R01652). Non-enzymatic.

Citrate cycle, first carbon oxidation, oxaloacetate => 2-oxoglutarate (module M00010, partly present)
Step 1: Oxaloacetate + Acetyl-CoA => Citrate. Citrate + CoA <=> Acetyl-CoA + H2O + Oxaloacetate (R00351, EC 2.3.3.1). Catalysed by citrate synthase: TRQ7_03375.
Step 2: Citrate => Isocitrate. Reaction R01325 then R01900 or R01324. No gene is listed for this step.
Step 3: Isocitrate => 2-Oxoglutarate. Isocitrate + NADP+ <=> Oxalosuccinate + NADPH + H+ (R01899, EC 1.1.1.42). Catalysed by isocitrate dehydrogenase: TRQ7_08595. Then: Oxalosuccinate <=> 2-Oxoglutarate + CO2 (R00268, EC 1.1.1.42). Catalysed by isocitrate dehydrogenase: TRQ7_08595. Alternatively: Isocitrate + NADP+ <=> 2-Oxoglutarate + CO2 + NADPH + H+ (R00267, EC 1.1.1.42). Catalysed by isocitrate dehydrogenase: TRQ7_08595.

Isoleucine biosynthesis, pyruvate => 2-oxobutanoate (module M00535, partly present)
Step 1: Pyruvate => (R)-2-Methylmalate. Reaction R07399. No gene is listed for this step.
Step 2: (R)-2-Methylmalate => 2-Methylmaleate. (R)-2-Methylmalate <=> 2-Methylmaleate + H2O (R03896, EC 4.2.1.35). Catalysed by 3-isopropylmalate/(R)-2-methylmalate dehydratase large subunit: TRQ7_02040, TRQ7_03370; 3-isopropylmalate/(R)-2-methylmalate dehydratase small subunit: TRQ7_02035, TRQ7_03365.
Step 3: 2-Methylmaleate => D-erythro-3-Methylmalate. 2-Methylmaleate + H2O <=> D-erythro-3-Methylmalate (R03898, EC 4.2.1.35). Catalysed by 3-isopropylmalate/(R)-2-methylmalate dehydratase large subunit: TRQ7_02040, TRQ7_03370; 3-isopropylmalate/(R)-2-methylmalate dehydratase small subunit: TRQ7_02035, TRQ7_03365.
Step 4: D-erythro-3-Methylmalate => 2-Oxobutanoate. 2-Oxobutanoate + CO2 + NADH + H+ <=> D-erythro-3-Methylmalate + NAD+ (R00994, EC 1.1.1.85). Catalysed by 3-isopropylmalate dehydrogenase: TRQ7_02030.

Further reactions
- L-Aspartate => 4-Phospho-L-aspartate. ATP + L-Aspartate <=> ADP + 4-Phospho-L-aspartate (R00480, EC 2.7.2.4). Catalysed by aspartate kinase: TRQ7_06315.
- 4-Phospho-L-aspartate => L-Aspartate 4-semialdehyde. L-Aspartate 4-semialdehyde + Orthophosphate + NADP+ <=> 4-Phospho-L-aspartate + NADPH + H+ (R02291, EC 1.2.1.11). Catalysed by aspartate-semialdehyde dehydrogenase: TRQ7_06290.
- Links 2-Oxoglutarate + L-Phenylalanine and L-Glutamate + Phenylpyruvate. L-Phenylalanine + 2-Oxoglutarate <=> Phenylpyruvate + L-Glutamate (R00694, EC 2.6.1.1). Catalysed by aspartate aminotransferase: TRQ7_05865, TRQ7_08065.
- Links 2-Oxoglutarate + L-Tyrosine and L-Glutamate + 3-(4-Hydroxyphenyl)pyruvate. L-Tyrosine + 2-Oxoglutarate <=> 3-(4-Hydroxyphenyl)pyruvate + L-Glutamate (R00734, EC 2.6.1.1). Catalysed by aspartate aminotransferase: TRQ7_05865, TRQ7_08065.
- 2-Oxoglutarate => Succinyl-CoA. 2 Reduced ferredoxin + Succinyl-CoA + CO2 + 2 H+ <=> 2 Oxidized ferredoxin + 2-Oxoglutarate + CoA (R01197, EC 1.2.7.11, 1.2.7.3). Catalysed by 2-oxoglutarate/2-oxoacid ferredoxin oxidoreductase subunit alpha: TRQ7_00245, TRQ7_06170, TRQ7_08510; 2-oxoglutarate/2-oxoacid ferredoxin oxidoreductase subunit beta: TRQ7_02820, TRQ7_06175, TRQ7_08505; 2-oxoglutarate ferredoxin oxidoreductase subunit delta: TRQ7_00240, TRQ7_06165; 2-oxoglutarate ferredoxin oxidoreductase subunit gamma: TRQ7_02815, TRQ7_06180.
- 2-Oxoglutarate => Succinyl-CoA. 2-Oxoglutarate + CoA + NAD+ <=> Succinyl-CoA + CO2 + NADH + H+ (R08549, EC 1.2.1.105). Catalysed by dihydrolipoyl dehydrogenase: TRQ7_03075.
- 2-Oxoadipate => Glutaryl-CoA. 2-Oxoadipate + CoA + NAD+ <=> Glutaryl-CoA + CO2 + NADH + H+ (R01933, EC 1.2.1.-). Catalysed by dihydrolipoyl dehydrogenase: TRQ7_03075.
- 2-Oxoadipate <=> L-2-Aminoadipate. L-2-Aminoadipate + 2-Oxoglutarate <=> 2-Oxoadipate + L-Glutamate (R01939, EC 2.6.1.39). Catalysed by 2-aminoadipate transaminase: TRQ7_08655.
- Pyruvate => Acetyl-CoA. Pyruvate + CoA + NAD+ <=> Acetyl-CoA + CO2 + NADH + H+ (R00209, EC 1.2.1.104). Catalysed by dihydrolipoyl dehydrogenase: TRQ7_03075.
- Pyruvate => Acetyl-CoA. 2 Reduced ferredoxin + Acetyl-CoA + CO2 + 2 H+ <=> 2 Oxidized ferredoxin + Pyruvate + CoA (R01196, EC 1.2.7.1, 1.2.7.11). Catalysed by pyruvate ferredoxin oxidoreductase alpha subunit: porA (TRQ7_04880); pyruvate ferredoxin oxidoreductase beta subunit: TRQ7_04875; pyruvate ferredoxin oxidoreductase delta subunit: TRQ7_04885; pyruvate ferredoxin oxidoreductase gamma subunit: TRQ7_04890; 2-oxoglutarate/2-oxoacid ferredoxin oxidoreductase subunit alpha: TRQ7_00245, TRQ7_06170, TRQ7_08510; 2-oxoglutarate/2-oxoacid ferredoxin oxidoreductase subunit beta: TRQ7_02820, TRQ7_06175, TRQ7_08505.
- 3-Methyl-2-oxobutanoic acid => 2-Methylpropanoyl-CoA. 3-Methyl-2-oxobutanoic acid + CoA + NAD+ <=> 2-Methylpropanoyl-CoA + CO2 + NADH + H+ (R01210, EC 1.2.1.25). Catalysed by dihydrolipoyl dehydrogenase: TRQ7_03075.
- 2-Oxobutanoate => Propanoyl-CoA. 2 Oxidized ferredoxin + 2-Oxobutanoate + CoA <=> 2 Reduced ferredoxin + Propanoyl-CoA + CO2 + 2 H+ (R01199, EC 1.2.7.1). Catalysed by pyruvate ferredoxin oxidoreductase alpha subunit: porA; pyruvate ferredoxin oxidoreductase beta subunit: TRQ7_04875; pyruvate ferredoxin oxidoreductase delta subunit: TRQ7_04885; pyruvate ferredoxin oxidoreductase gamma subunit: TRQ7_04890.
- 2-Oxobutanoate <=> (S)-2-Aminobutanoate. (S)-2-Aminobutanoate + 2-Oxoglutarate <=> 2-Oxobutanoate + L-Glutamate (R10991, EC 2.6.1.42). Catalysed by branched-chain amino acid aminotransferase: TRQ7_00485.
- (S)-3-Methyl-2-oxopentanoic acid => (S)-2-Methylbutanoyl-CoA. (S)-3-Methyl-2-oxopentanoic acid + CoA + NAD+ <=> (S)-2-Methylbutanoyl-CoA + CO2 + NADH + H+ (R03171, EC 1.2.1.25). Catalysed by dihydrolipoyl dehydrogenase: TRQ7_03075.
- Oxaloacetate <=> L-Aspartate. L-Aspartate + 2-Oxoglutarate <=> Oxaloacetate + L-Glutamate (R00355, EC 2.6.1.1). Catalysed by aspartate aminotransferase: TRQ7_05865, TRQ7_08065.
- alpha-Isopropylmalate => (2R,3S)-3-Isopropylmalate. (2R,3S)-3-Isopropylmalate <=> alpha-Isopropylmalate (R10170, EC 4.2.1.33). Catalysed by 3-isopropylmalate/(R)-2-methylmalate dehydratase large subunit: TRQ7_02040, TRQ7_03370; 3-isopropylmalate/(R)-2-methylmalate dehydratase small subunit: TRQ7_02035, TRQ7_03365.
- (2R,3S)-3-Isopropylmalate => 4-Methyl-2-oxopentanoate. (2R,3S)-3-Isopropylmalate + NAD+ <=> 4-Methyl-2-oxopentanoate + CO2 + NADH + H+ (R10052, EC 1.1.1.85). Catalysed by 3-isopropylmalate dehydrogenase: TRQ7_02030.
- 4-Methyl-2-oxopentanoate <=> L-Leucine. L-Leucine + 2-Oxoglutarate <=> 4-Methyl-2-oxopentanoate + L-Glutamate (R01090, EC 2.6.1.42). Catalysed by branched-chain amino acid aminotransferase: TRQ7_00485.
- 4-Methyl-2-oxopentanoate => 3-Methylbutanoyl-CoA. 4-Methyl-2-oxopentanoate + CoA + NAD+ <=> 3-Methylbutanoyl-CoA + CO2 + NADH + H+ (R01651, EC 1.2.1.25). Catalysed by dihydrolipoyl dehydrogenase: TRQ7_03075.
- L-Alanine <=> Pyruvate. L-Alanine + Glyoxylate <=> Pyruvate + Glycine (R00369, EC 2.6.1.-). Catalysed by 2-aminoadipate transaminase: TRQ7_08655.
- 2-(2'-Methylthio)ethylmalic acid <=> 3-(2'-Methylthio)ethylmalic acid (R08620, EC 4.2.1.170). Catalysed by 3-isopropylmalate/(R)-2-methylmalate dehydratase large subunit: TRQ7_02040, TRQ7_03370.
- Links 2-Oxo-5-methylthiopentanoic acid and Homomethionine. 2-Oxo-5-methylthiopentanoic acid + L-Amino acid <=> Homomethionine + 2-Oxo acid (R08622, EC 2.6.1.-). Catalysed by branched-chain amino acid aminotransferase: TRQ7_00485.
- 2-(3'-Methylthio)propylmalic acid <=> 3-(3'-Methylthio)propylmalic acid (R08624, EC 4.2.1.170). Catalysed by 3-isopropylmalate/(R)-2-methylmalate dehydratase large subunit: TRQ7_02040, TRQ7_03370.
- Links 2-Oxo-6-methylthiohexanoic acid and Dihomomethionine. 2-Oxo-6-methylthiohexanoic acid + L-Amino acid <=> Dihomomethionine + 2-Oxo acid (R08626, EC 2.6.1.-). Catalysed by branched-chain amino acid aminotransferase: TRQ7_00485.
- 2-(4'-Methylthio)butylmalic acid <=> 3-(4'-Methylthio)butylmalic acid (R08628, EC 4.2.1.170). Catalysed by 3-isopropylmalate/(R)-2-methylmalate dehydratase large subunit: TRQ7_02040, TRQ7_03370.
- 2-(5'-Methylthio)pentylmalic acid <=> 3-(5'-Methylthio)pentylmalic acid (R08634, EC 4.2.1.170). Catalysed by 3-isopropylmalate/(R)-2-methylmalate dehydratase large subunit: TRQ7_02040, TRQ7_03370.
- 2-(6'-Methylthio)hexylmalic acid <=> 3-(6'-Methylthio)hexylmalic acid (R08641, EC 4.2.1.170). Catalysed by 3-isopropylmalate/(R)-2-methylmalate dehydratase large subunit: TRQ7_02040, TRQ7_03370.
- 2-(7'-Methylthio)heptylmalic acid <=> 3-(7'-Methylthio)heptylmalic acid (R08645, EC 4.2.1.170). Catalysed by 3-isopropylmalate/(R)-2-methylmalate dehydratase large subunit: TRQ7_02040, TRQ7_03370.

Modules complete in this genome
- Valine/isoleucine biosynthesis, pyruvate => valine / 2-oxobutanoate => isoleucine (M00019)
- Ornithine biosynthesis, glutamate => ornithine (M00028)
- Leucine biosynthesis, 2-oxoisovalerate => 2-oxoisocaproate (M00432)
- Pyruvate oxidation, pyruvate => acetyl-CoA (M00307)
